Path2Models BMID000000140837: Propanoate metabolism
Organism: Brucella abortus (strain S19)
22 reactions and 29 genes.
The model assigns no subsystems; reactions are grouped by the KEGG pathway of their KEGG reaction, so a group may be only a fragment of its pathway. Arrows are two-way because the pipeline did not curate directions.

reaction | equation | compartment | EC | gene rule | PMID
MNXR341_i: Acetyl-CoA:acetyl-CoA C-acetyltransferase | CoA + acetoacetyl-CoA(4-) ⇌ 2 acetyl-CoA(4-) | intracellular | 2.3.1.16, 2.3.1.9 | BAbS19_I16650 or BAbS19_II04180 or BAbS19_II07320 | -
MNXR3607_i: 3-Oxopropanoate:NAD+ oxidoreductase (decarboxylating, CoA-acetylating) | CoA + 3-oxopropanoate + NAD(+) ⇌ NADH(2-) + CO(2) + acetyl-CoA(4-) | intracellular | 1.2.1.-, 1.2.1.18, 1.2.1.27 | BAbS19_I17200 or MetaCyc_GHI6_1719_MONOMER | -
MNXR5704_i: 3-Oxopropanoate:NADP+ oxidoreductase (decarboxylating, CoA-acetylating) | CO(2) + acetyl-CoA(4-) + NADPH ⇌ CoA + 3-oxopropanoate + NADP(+) | intracellular | 1.2.1.-, 1.2.1.18 | BAbS19_I17200 | -
MNXR738_i: L-Alanine:3-oxopropanoate aminotransferase | 3-oxopropanoate + L-alanine zwitterion ⇌ beta-alanine zwitterion + pyruvate | intracellular | 2.6.1.18 | BAbS19_II02930 or MetaCyc_GHI6_2342_MONOMER | -
MNXR32735_i: beta-alanine:2-oxoglutarate aminotransferase | 3-oxopropanoate + L-glutamate ⇌ beta-alanine zwitterion + 2-oxoglutarate | intracellular | 2.6.1.19, 2.6.1.55 | BAbS19_II02930 or MetaCyc_GHI6_3097_MONOMER | -
MNXR8994_i: 3-oxopropanoate:NADP+ oxidoreductase (CoA-malonylating) | H(+) + malonyl-CoA(5-) + NADPH ⇌ CoA + 3-oxopropanoate + NADP(+) | intracellular | 1.2.1.-, 1.2.1.18, 1.2.1.75 | BAbS19_I17200 | -
MNXR161_i: 3-hydroxypropanoate:NAD+ oxidoreductase | H(+) + NADH(2-) + 3-oxopropanoate ⇌ NAD(+) + 3-hydroxypropanoate | intracellular | 1.1.1.59 | MetaCyc_GHI6_2313_MONOMER | -
MNXR160_i: R03158 | H(+) + CoA + 3-hydroxypropanoate ⇌ 3-hydroxypropanoyl-CoA(4-) + H2O | intracellular | 3.1.2.4 | MetaCyc_GHI6_720_MONOMER | -
MNXR4458_i: 3-Hydroxypropionyl-CoA hydro-lyase | H2O + acryloyl-CoA(4-) ⇌ 3-hydroxypropanoyl-CoA(4-) | intracellular | 4.2.1.116, 4.2.1.17 | BAbS19_I20460 or BAbS19_II04190 or MetaCyc_GHI6_720_MONOMER | -
MNXR3609_i: (S)-Methylmalonate semialdehyde:NAD+ oxidoreductase (CoA-propanoylating) | CoA + NAD(+) + (S)-methylmalonate semialdehyde ⇌ NADH(2-) + CO(2) + propionyl-CoA(4-) | intracellular | 1.2.1.27 | BAbS19_I17200 | -
MNXR15324_i: 3-Oxopropanoate:NAD+ oxidoreductase (decarboxylating, CoA-acetylating) | H(+) + NADH(2-) + (R)-methylmalonyl-CoA(5-) ⇌ CoA + NAD(+) + (S)-methylmalonate semialdehyde | intracellular | 1.2.1.18 | BAbS19_I17200 | -
MNXR4384_i: Propanoyl-CoA:carbon-dioxide ligase (ADP-forming) | H(+) + (S)-methylmalonyl-CoA(5-) + ADP + phosphate ⇌ ATP + bicarbonate + propionyl-CoA(4-) | intracellular | 6.4.1.3 | BAbS19_I11260 or BAbS19_I11270 | -
MNXR358_i: Acetyl-CoA:carbon-dioxide ligase (ADP-forming) | H(+) + malonyl-CoA(5-) + ADP + phosphate ⇌ acetyl-CoA(4-) + ATP + bicarbonate | intracellular | 6.4.1.2 | BAbS19_I08640 or BAbS19_I08650 or BAbS19_I19040 or BAbS19_I19720 | -
MNXR5630_i: Propionyladenylate:CoA propionyltransferase | H(+) + AMP + propionyl-CoA(4-) ⇌ CoA + propanoyl-AMP(1-) | intracellular | 6.2.1.1, 6.2.1.17 | BAbS19_I16290 or BAbS19_I17000 or BAbS19_II07300 | -
MNXR5887_i: ATP:propanoate adenylyltransferase | H(+) + ATP + propionate ⇌ diphosphate(3-) + propanoyl-AMP(1-) | intracellular | 2.8.3.1, 6.2.1.1, 6.2.1.17 | BAbS19_I16290 or BAbS19_I17000 or BAbS19_II07300 | -
MNXR3520_i: glycerone-phosphate phosphate-lyase (methylglyoxal-forming) | methylglyoxal + phosphate ⇌ glycerone phosphate | intracellular | 4.2.3.3 | BAbS19_II09350 or MetaCyc_GHI6_2979_MONOMER | -
MNXR4375_i: ATP:propanoate phosphotransferase | ATP + propionate ⇌ propanoyl phosphate + ADP | intracellular | 2.7.2.1, 2.7.2.15 | BAbS19_II07730 | -
MNXR8529_i: 1-aminocyclopropane-1-carboxylate aminohydrolase (isomerizing) | NH4(+) + 2-oxobutanoate ⇌ 1-aminocyclopropanecarboxylic acid zwitterion + H2O | intracellular | 3.5.99.7 | MetaCyc_GHI6_862_MONOMER | -
MNXR4958_i: Succinate:CoA ligase (ADP-forming) | ADP + phosphate + succinyl-CoA(5-) ⇌ CoA + succinate(2-) + ATP | intracellular | 6.2.1.4, 6.2.1.5 | BAbS19_I18060 or BAbS19_I18070 | -
MNXR55927_i: Succinate:CoA ligase (GDP-forming) | H(+) + CoA + succinate(2-) + GTP ⇌ GDP(2-) + phosphate + succinyl-CoA(5-) | intracellular | 6.2.1.4 | BAbS19_I18060 or BAbS19_I18070 | -
MNXR3604_i: (R)-Methylmalonyl-CoA CoA-carbonylmutase | succinyl-CoA(5-) ⇌ (R)-methylmalonyl-CoA(5-) | intracellular | 5.4.99.2 | BAbS19_I11280 | -
MNXR3601_i: Methylmalonyl-CoA epimerase | (R)-methylmalonyl-CoA(5-) ⇌ (S)-methylmalonyl-CoA(5-) | intracellular | 5.1.99.1 | BAbS19_I07820 | -

Genes: BAbS19_I18060, BAbS19_I18070, BAbS19_I16650, BAbS19_II04180, BAbS19_II07320, BAbS19_I11280, BAbS19_I07820, BAbS19_I11260, BAbS19_I11270, BAbS19_I17200, BAbS19_I20460, BAbS19_II04190, MetaCyc_GHI6_720_MONOMER, MetaCyc_GHI6_1719_MONOMER, BAbS19_II02930, MetaCyc_GHI6_2342_MONOMER, BAbS19_II09350, MetaCyc_GHI6_2979_MONOMER, BAbS19_I08640, BAbS19_I08650, BAbS19_I19040, BAbS19_I19720, BAbS19_I16290, BAbS19_I17000, BAbS19_II07300, BAbS19_II07730, MetaCyc_GHI6_3097_MONOMER, MetaCyc_GHI6_2313_MONOMER, MetaCyc_GHI6_862_MONOMER